Lactobacillus rhamnosus strain CNCM-I-3698 (Tjmoutinho/Lactobacillus): Anthocyanin biosynthesis
Organism: Lacticaseibacillus rhamnosus
6 reactions and 1 gene.
The model file names no subsystems; reactions are grouped by the subsystem or pathway that their identifiers have in BiGG, VMH, KEGG or MetaCyc, so a group may be only a fragment of its pathway.

- 4-Coumaroyl-CoA + Pelargonin <-> CoA + Pelargonidin 3-O-beta-D-glucoside 5-O-(6-coumaroyl-beta-D-glucoside) in the cytosol. hydroxycinnamoyl-CoA:anthocyanidin 3,5-diglucoside 5-O-glucoside-6'''-O-hydroxycinnamoyltransferase (EC 2.3.1.153), encoded by 47715__SBML_DOTZSBML_DOT__peg_._2520.
- Caffeoyl-CoA + Cyanin <-> CoA + Cyanidin 3-glucoside 5-caffeoylglucoside in the cytosol. hydroxycinnamoyl-CoA:anthocyanidin 3,5-diglucoside 5-O-glucoside-6'''-O-hydroxycinnamoyltransferase (EC 2.3.1.153), encoded by 47715__SBML_DOTZSBML_DOT__peg_._2520.
- Caffeoyl-CoA + Delphin <-> CoA + Delphinidin 3-glucoside 5-caffoyl-glucoside in the cytosol. hydroxycinnamoyl-CoA:anthocyanidin 3,5-diglucoside 5-O-glucoside-6'''-O-hydroxycinnamoyltransferase (EC 2.3.1.153), encoded by 47715__SBML_DOTZSBML_DOT__peg_._2520.
- 4-Coumaroyl-CoA + Delphin <-> CoA + Delphinidin 3-O-beta-D-glucoside 5-O-(6-coumaroyl-beta-D-glucoside) in the cytosol. hydroxycinnamoyl-CoA:anthocyanidin 3,5-diglucoside 5-O-glucoside-6'''-O-hydroxycinnamoyltransferase (EC 2.3.1.153), encoded by 47715__SBML_DOTZSBML_DOT__peg_._2520.
- Caffeoyl-CoA + Pelargonin <-> CoA + Pelargonidin 3-glucoside 5-caffeoylglucoside in the cytosol. hydroxycinnamoyl-CoA:anthocyanidin 3,5-diglucoside 5-O-glucoside-6'''-O-hydroxycinnamoyltransferase (EC 2.3.1.153), encoded by 47715__SBML_DOTZSBML_DOT__peg_._2520.
- 4-Coumaroyl-CoA + Cyanin <-> CoA + Cyanidin 3-O-beta-D-glucoside 5-O-(6-coumaroyl-beta-D-glucoside) in the cytosol. hydroxycinnamoyl-CoA:anthocyanidin 3,5-diglucoside 5-O-glucoside-6'''-O-hydroxycinnamoyltransferase (EC 2.3.1.153), encoded by 47715__SBML_DOTZSBML_DOT__peg_._2520.